One subsystem of AGORA2 Bifidobacterium longum subsp longum KACC 91563, a genome-scale metabolic model of Bifidobacterium longum subsp longum KACC 91563, version 2.01: 9 reactions and 3 genes.

1. Glycochenodeoxycholate hydrolysis by bile salt hydrolase (EC 3.5.1.24)
   glycochenodeoxycholate + H2O -> chenodeoxycholate + Glycine + H+  (extracellular space)
   Genes: 1035817.4.1017.peg

2. Glycocholate hydrolysis by bile salt hydrolase (EC 3.5.1.24)
   glycocholate + H2O -> Cholate + Glycine + H+  (extracellular space)
   Genes: 1035817.4.1017.peg

3. Glycodeoxycholate hydrolysis by bile salt hydrolase (EC 3.5.1.24)
   Glycodeoxycholic Acid + H2O -> deoxycholic acid + Glycine + H+  (extracellular space)

4. Glycolithocholate hydrolysis by bile salt hydrolase (EC 3.5.1.24)
   glycolithocholate + H2O -> lithocholate + Glycine  (extracellular space)

5. rxn03289
   3alpha,7alpha,12alpha,24-Tetrahydroxy-5beta-cholestanoyl-CoA + NAD+ <-> 3alpha,7alpha,12alpha-trihydroxy-24-oxo-5beta-cholestan-26-oyl-CoA(4-) + H+ + NADH  (cytosol)
   Genes: BLNIAS_RS02685 or WP_012471763.1

6. Taurochenodeoxycholate hydrolysis by bile salt hydrolase (EC 3.5.1.24, EC 3.5.1.74)
   H2O + taurochenodeoxycholate -> chenodeoxycholate + H+ + Taurine  (extracellular space)
   Genes: 1035817.4.1017.peg

7. Taurocholate hydrolysis by bile salt hydrolase (EC 3.5.1.24)
   H2O + taurocholate -> Cholate + H+ + Taurine  (extracellular space)
   Genes: 1035817.4.1017.peg

8. Taurodeoxycholate hydrolysis by bile salt hydrolase (EC 3.5.1.24)
   H2O + Taurodeoxycholic acid -> deoxycholic acid + Taurine  (extracellular space)

9. Taurolithocholate hydrolysis by bile salt hydrolase (EC 3.5.1.24)
   taurolithocholate + H2O -> lithocholate + Taurine  (extracellular space)

Genes: 1035817.4.1017.peg, BLNIAS_RS02685, WP_012471763.1

Subsystem: Bile acid metabolism